47678.1147 (emmamglass/PATHGENN): Glycerophospholipid metabolism
Organism: Bacteroides caccae
19 reactions and 18 genes.
The model file names no subsystems; reactions are grouped by the subsystem or pathway that their identifiers have in BiGG, VMH, KEGG or MetaCyc, so a group may be only a fragment of its pathway.
The model names genes by KEGG entries, such as aym:YM304_37040. These are probably homologs, not this organism's own genes.

reaction | equation | compartment | EC | gene rule | PMID
rxn02450_c: L-2-Lysophosphatidylethanolamine aldehydohydrolase | L-1-Lysophosphatidylethanolamine + H2O <=> Carboxylic acid + H+ + Glycerophosphoethanolamine | cytosol | 3.1.1.5 | aym:YM304_37040 or dal:Dalk_2094 | -
rxn06375_c: 1-Acyl-sn-glycero-3-phosphoethanolamine aldehydohydrolase | L-2-Lysophosphatidylethanolamine + H2O <=> Carboxylic acid + H+ + Glycerophosphoethanolamine | cytosol | 3.1.1.5 | aym:YM304_37040 or dal:Dalk_2094 | -
rxn15666_c: 2-Lysophosphatidylcholine Acylhydrolase | 2-Lysolecithin + H2O <=> Carboxylic acid + H+ + Glycerophosphocholine | cytosol | 3.1.1.5 | aym:YM304_37040 or dal:Dalk_2094 | -
rxn33398_c: Sn-Glycero-3-Phosphocholine Glycerophosphohydrolase | Glycerophosphocholine + H2O => Choline + H+ + Glycerol-3-phosphate | cytosol | 3.1.4.2, 3.1.4.46 | bfr:BF2640 or bcac:CGC64_14310 or euz:DVS28_a5011 | -
rxn06045_c: CDPdiacylglycerol:sn-glycerol-3-phosphate 3-phosphatidyltransferase | Glycerol-3-phosphate + CDP-diacylglycerol <=> CMP + H+ + Phosphatidylglycerophosphate | cytosol | 2.7.8.5 | bcac:CGC64_15870 | -
rxn06080_c: Phosphatidylglycerophosphate phosphohydrolase | Phosphatidylglycerophosphate + H2O <=> Phosphate + Phosphatidylglycerol | cytosol | 3.1.3.27 | pit:PIN17_A0288 or bcac:CGC64_15880 | -
rxn07267_c: cardiolipin synthase | 2 Phosphatidylglycerol <=> Glycerol + Cardiolipin | cytosol | 2.7.8.- | xph:XppCFBP6546_13635 or boa:Bovatus_02075 or abas:ACPOL_6827 or bcac:CGC64_06715 | -
rxn37873_c: 1.1.1.8-RXN | NAD + Glycerol-3-phosphate <=> NADH + H+ + Glycerone-phosphate | cytosol | 1.1.1.8, 1.1.1.94 | bcac:CGC64_18430 | -
rxn31786_c: Glycerol-3-Phosphate Dehydrogenase (Nad(P)+)-(Nadp) | NADP + Glycerol-3-phosphate <=> NADPH + H+ + Glycerone-phosphate | cytosol | 1.1.1.94 | bcac:CGC64_18430 | -
rxn05963_c: Phosphatidylcholine phosphatidohydrolase | H2O + Lecithin <=> H+ + Choline + 1,2-diacyl-sn-glycerol 3-phosphate | cytosol | 3.1.4.4 | pfg:AB870_00235 | -
rxn06086_c: Phosphatidylethanolamine phosphatidohydrolase | H2O + Phosphatidylethanolamine <=> 1,2-diacyl-sn-glycerol 3-phosphate + H+ + Aminoethanol | cytosol | 3.1.4.4 | pfg:AB870_00235 | -
rxn06043_c: CTP:phosphatidate cytidyltransferase | CTP + 1,2-diacyl-sn-glycerol 3-phosphate <=> PPi + CDP-diacylglycerol | cytosol | 2.7.7.41 | bcac:CGC64_06835 | -
rxn15365_c: 2-Acyl-sn-glycero-3-phosphocholine acylhydrolase | 3-Lysolecithin + H2O <=> Fatty acid + H+ + Glycerophosphocholine | cytosol | 3.1.1.5 | aym:YM304_37040 or dal:Dalk_2094 | -
rxn29959_c: Glycerophosphodiester phosphodiesterase (Glycerophosphoethanolamine) | Glycerophosphoethanolamine + H2O => Glycerol-3-phosphate + Aminoethanol + H+ | cytosol | 3.1.4.2, 3.1.4.46 | bfr:BF2640 or bcac:CGC64_14310 or euz:DVS28_a5011 | -
rxn06090_c: Phsophatidyl-L-serine carboxy-lyase | H+ + ps_BS <=> Phosphatidylethanolamine + CO2 | cytosol | 4.1.1.65 | bcac:CGC64_00295 | -
rxn06091_c: S-Adenosyl-L-methionine:phosphatidylethanolamine N-methyltransferase | S-Adenosyl-L-methionine + Phosphatidylethanolamine <=> Phosphatidyl-N-methylethanolamine + S-Adenosyl-homocysteine + H+ | cytosol | 2.1.1.17 | merd:EB233_03665 | -
rxn32753_c: S-Adenosyl-L-Methionine:Phosphatidyl-N-Dimethylethanolamine N-Methyltransferase | Phosphatidyl-N-dimethylethanolamine + S-Adenosyl-L-methionine <=> Lecithin + S-Adenosyl-homocysteine + H+ | cytosol | 2.1.1.71 | merd:EB233_03665 | -
rxn33063_c: Phosphatidyl-N-Methylethanolamine N-Methyltransferase | S-Adenosyl-L-methionine + Phosphatidyl-N-methylethanolamine <=> S-Adenosyl-homocysteine + H+ + Phosphatidyl-N-dimethylethanolamine | cytosol | 2.1.1.71 | merd:EB233_03665 | -
rxn00620_c: CDPglycerol phosphoglycerohydrolase | CDPglycerol + H2O => CMP + 2 H+ + Glycerol-3-phosphate | cytosol | 3.6.1.16 | bcac:CGC64_03390 | -

Genes: bfr:BF2640, bcac:CGC64_14310, euz:DVS28_a5011, xph:XppCFBP6546_13635, boa:Bovatus_02075, abas:ACPOL_6827, bcac:CGC64_06715, aym:YM304_37040, dal:Dalk_2094, bcac:CGC64_00295, merd:EB233_03665, pit:PIN17_A0288, bcac:CGC64_15880, bcac:CGC64_15870, pfg:AB870_00235, bcac:CGC64_03390, bcac:CGC64_18430, bcac:CGC64_06835